A KEGG organism pathway
Organism: Acinetobacter baumannii AC29 (Prokaryotes > Bacteria > other Gammaproteobacteria > Acinetobacter)
Derived from the reference map by orthology, which does not show that the pathway is active here.

[Reaction sequence 1]
(1) Phosphatidate => CDP-diacylglycerol. CTP + Phosphatidate <=> Diphosphate + CDP-diacylglycerol (R01799, EC 2.7.7.41). Catalysed by phosphatidate cytidylyltransferase: BL01_04340.
(2) CDP-diacylglycerol => Phosphatidylserine. CDP-diacylglycerol + L-Serine <=> CMP + Phosphatidylserine (R01800, EC 2.7.8.8). Catalysed by CDP-diacylglycerol---serine O-phosphatidyltransferase: BL01_17430.
(3) Phosphatidylserine => Phosphatidylethanolamine. Phosphatidylserine <=> Phosphatidylethanolamine + CO2 (R02055, EC 4.1.1.65). Catalysed by phosphatidylserine decarboxylase: BL01_07005.

[Further reactions]
- 1,2-Diacyl-sn-glycerol => Phosphatidate. ATP + 1,2-Diacyl-sn-glycerol <=> ADP + Phosphatidate (R02240, EC 2.7.1.107). Catalysed by diacylglycerol kinase (ATP): BL01_05675.
- Phosphatidylcholine => Choline phosphate + 1,2-Diacyl-sn-glycerol. Phosphatidylcholine + H2O <=> 1,2-Diacyl-sn-glycerol + Choline phosphate (R01312, EC 3.1.4.3). Catalysed by phospholipase C: BL01_01500, BL01_03430.
- Phosphatidylcholine => 1-Acyl-sn-glycero-3-phosphocholine. Phosphatidylcholine + H2O <=> 1-Acyl-sn-glycero-3-phosphocholine + Fatty acid (R01315, EC 3.1.1.4). Catalysed by phospholipase A1/A2: BL01_00450.
- Phosphatidylcholine => 2-Acyl-sn-glycero-3-phosphocholine. Phosphatidylcholine + H2O <=> 2-Acyl-sn-glycero-3-phosphocholine + Fatty acid (R01316, EC 3.1.1.32). Catalysed by phospholipase A1/A2: BL01_00450.
- sn-Glycero-3-phosphocholine => sn-Glycerol 3-phosphate + Choline. sn-Glycero-3-phosphocholine + H2O <=> Choline + sn-Glycerol 3-phosphate (R01030, EC 3.1.4.46). Catalysed by glycerophosphoryl diester phosphodiesterase: BL01_05685, BL01_10700.
- sn-Glycerol 3-phosphate <=> Glycerone phosphate. sn-Glycerol 3-phosphate + NAD+ <=> Glycerone phosphate + NADH + H+ (R00842, EC 1.1.1.94). Catalysed by glycerol-3-phosphate dehydrogenase (NAD(P)+): BL01_09260.
- sn-Glycerol 3-phosphate <=> Glycerone phosphate. sn-Glycerol 3-phosphate + NADP+ <=> Glycerone phosphate + NADPH + H+ (R00844, EC 1.1.1.94). Catalysed by glycerol-3-phosphate dehydrogenase (NAD(P)+): BL01_09260.
- sn-Glycerol 3-phosphate <=> Glycerone phosphate. sn-Glycerol 3-phosphate + FAD <=> Glycerone phosphate + FADH2 (R00848, EC 1.1.5.3). Catalysed by glycerol-3-phosphate dehydrogenase: BL01_05640.
- sn-Glycerol 3-phosphate => 1-Acyl-sn-glycerol 3-phosphate. sn-Glycerol 3-phosphate + Acyl-CoA <=> 1-Acyl-sn-glycerol 3-phosphate + CoA (R00851, EC 2.3.1.15). Catalysed by glycerol-3-phosphate O-acyltransferase: BL01_03825.
- Phosphatidylserine => 2-Acyl-sn-glycero-3-phosphoserine. Phosphatidylserine + H2O <=> 2-Acyl-sn-glycero-3-phosphoserine + Fatty acid (R04034, EC 3.1.1.32). Catalysed by phospholipase A1/A2: BL01_00450.
- Phosphatidylethanolamine => Ethanolamine phosphate + 1,2-Diacyl-sn-glycerol. Phosphatidylethanolamine + H2O <=> 1,2-Diacyl-sn-glycerol + Ethanolamine phosphate (R02052, EC 3.1.4.3). Catalysed by phospholipase C: BL01_01500, BL01_03430.
- Ethanolamine <=> Acetaldehyde. Ethanolamine <=> Acetaldehyde + Ammonia (R00749, EC 4.3.1.7). Catalysed by ethanolamine ammonia-lyase large subunit: BL01_16445; ethanolamine ammonia-lyase small subunit: BL01_16450.
- Phosphatidylethanolamine => 1-Acyl-sn-glycero-3-phosphoethanolamine. Phosphatidylethanolamine + H2O <=> 1-Acyl-sn-glycero-3-phosphoethanolamine + Fatty acid (R02053, EC 3.1.1.4). Catalysed by phospholipase A1/A2: BL01_00450.
- sn-Glycero-3-phosphoethanolamine => Ethanolamine + sn-Glycerol 3-phosphate. sn-Glycero-3-phosphoethanolamine + H2O <=> Ethanolamine + sn-Glycerol 3-phosphate (R01470, EC 3.1.4.46). Catalysed by glycerophosphoryl diester phosphodiesterase: BL01_05685, BL01_10700.
- Phosphatidylethanolamine => 2-Acyl-sn-glycero-3-phosphoethanolamine. Phosphatidylethanolamine + H2O <=> 2-Acyl-sn-glycero-3-phosphoethanolamine + Fatty acid (R02054, EC 3.1.1.32). Catalysed by phospholipase A1/A2: BL01_00450.
- CDP-diacylglycerol => Phosphatidylglycerophosphate. CDP-diacylglycerol + sn-Glycerol 3-phosphate <=> CMP + Phosphatidylglycerophosphate (R01801, EC 2.7.8.5). Catalysed by CDP-diacylglycerol---glycerol-3-phosphate 3-phosphatidyltransferase: BL01_03250.
- Phosphatidylglycerophosphate => Phosphatidylglycerol. Phosphatidylglycerophosphate + H2O <=> Phosphatidylglycerol + Orthophosphate (R02029, EC 3.1.3.27). Catalysed by phosphatidylglycerophosphatase A: BL01_06945; phosphatidylglycerophosphatase B: BL01_05240.
- Phosphatidylglycerol => 1,2-Diacyl-sn-glycerol + 1,2-Diacyl-sn-glycerol. Phosphatidylglycerol + H2O <=> 1,2-Diacyl-sn-glycerol + sn-Glycerol 3-phosphate (R02027, EC 3.1.4.3). Catalysed by phospholipase C: BL01_01500, BL01_03430.
- Phosphatidylglycerol => Cardiolipin. Phosphatidylglycerol + Phosphatidylethanolamine <=> Cardiolipin + Ethanolamine (R11062, EC 2.7.8.-). Catalysed by cardiolipin synthase C: BL01_15625, BL01_01765.

This pathway is Glycerophospholipid metabolism - Acinetobacter baumannii AC29.
KEGG pathway abw00564
Class: Metabolism > Lipid metabolism

[Modules complete in this genome]
- Phosphatidylethanolamine (PE) biosynthesis, PA => PS => PE (M00093)
